A KEGG organism pathway
Organism: Sphingobium sp. YG1 (Prokaryotes > Bacteria > Alphaproteobacteria > Sphingobium)
The steps and any description are KEGG's general ones. This genome's genes are matched to them by orthology.

## Reaction sequence 1
1. D-Fructose 6-phosphate + D-Glyceraldehyde 3-phosphate <=> D-Erythrose 4-phosphate + D-Xylulose 5-phosphate (R01067, EC 2.2.1.1). Catalysed by transketolase: YGS_C1P1243.
2. D-Erythrose 4-phosphate + D-Fructose 6-phosphate <=> Sedoheptulose 7-phosphate + D-Glyceraldehyde 3-phosphate. Sedoheptulose 7-phosphate + D-Glyceraldehyde 3-phosphate <=> D-Erythrose 4-phosphate + D-Fructose 6-phosphate (R08575, EC 2.2.1.2). Catalysed by transaldolase: YGS_C1P0148.
3. Sedoheptulose 7-phosphate + D-Glyceraldehyde 3-phosphate <=> D-Ribose 5-phosphate + D-Xylulose 5-phosphate (R01641, EC 2.2.1.1). Catalysed by transketolase: YGS_C1P1243.
4. D-Xylulose 5-phosphate <=> D-Ribulose 5-phosphate. D-Ribulose 5-phosphate <=> D-Xylulose 5-phosphate (R01529, EC 5.1.3.1). Catalysed by ribulose-phosphate 3-epimerase: YGS_C1P2464.
5. D-Ribulose 5-phosphate <=> D-Ribose 5-phosphate. D-Ribose 5-phosphate <=> D-Ribulose 5-phosphate (R01056, EC 5.3.1.6). Catalysed by ribose 5-phosphate isomerase B: YGS_C1P0641.

## Reaction sequence 2
1. beta-D-Glucose 6-phosphate => D-Glucono-1,5-lactone 6-phosphate. beta-D-Glucose 6-phosphate + NADP+ <=> D-Glucono-1,5-lactone 6-phosphate + NADPH + H+ (R02736, EC 1.1.1.363, 1.1.1.49). Catalysed by glucose-6-phosphate 1-dehydrogenase: YGS_C1P0417.
2. D-Glucono-1,5-lactone 6-phosphate => 6-Phospho-D-gluconate. D-Glucono-1,5-lactone 6-phosphate + H2O <=> 6-Phospho-D-gluconate (R02035, EC 3.1.1.31). Catalysed by 6-phosphogluconolactonase: YGS_C1P0422.
3. 6-Phospho-D-gluconate => 2-Dehydro-3-deoxy-6-phospho-D-gluconate. 6-Phospho-D-gluconate <=> 2-Dehydro-3-deoxy-6-phospho-D-gluconate + H2O (R02036, EC 4.2.1.12). Catalysed by phosphogluconate dehydratase: YGS_C1P0416.
4. 2-Dehydro-3-deoxy-6-phospho-D-gluconate <=> D-Glyceraldehyde 3-phosphate + Pyruvate (R05605, EC 4.1.2.14). Catalysed by 2-dehydro-3-deoxyphosphogluconate aldolase / (4S)-4-hydroxy-2-oxoglutarate aldolase: YGS_C1P0414.

## Reaction sequence 3 (genes listed for only part of it)
1. beta-D-Glucose 6-phosphate => D-Glucono-1,5-lactone 6-phosphate. Reaction R02736 (YGS_C1P0417), as in step 1 of reaction sequence 2. Alternatively: beta-D-Glucose 6-phosphate + NAD+ <=> D-Glucono-1,5-lactone 6-phosphate + NADH + H+ (R10907, EC 1.1.1.363). Catalysed by glucose-6-phosphate 1-dehydrogenase: YGS_C1P0417.
2. D-Glucono-1,5-lactone 6-phosphate => 6-Phospho-D-gluconate. Reaction R02035 (YGS_C1P0422), as in step 2 of reaction sequence 2.
3. 6-Phospho-D-gluconate => D-Ribulose 5-phosphate. Reaction R01528 or R10221. No gene is listed for this step.
4. D-Ribulose 5-phosphate <=> D-Xylulose 5-phosphate. Reaction R01529 (YGS_C1P2464), as in step 4 of reaction sequence 1.
5. From the product of step 3: D-Ribulose 5-phosphate <=> D-Ribose 5-phosphate. Reaction R01056 (YGS_C1P0641), as in step 5 of reaction sequence 1.
6. D-Ribose 5-phosphate + D-Xylulose 5-phosphate <=> Sedoheptulose 7-phosphate + D-Glyceraldehyde 3-phosphate. Reaction R01641 (YGS_C1P1243), as in step 3 of reaction sequence 1.
7. Sedoheptulose 7-phosphate + D-Glyceraldehyde 3-phosphate <=> D-Erythrose 4-phosphate + D-Fructose 6-phosphate. Reaction R08575 (YGS_C1P0148), as in step 2 of reaction sequence 1.
8. D-Erythrose 4-phosphate + D-Xylulose 5-phosphate <=> D-Fructose 6-phosphate + D-Glyceraldehyde 3-phosphate. Reaction R01067 (YGS_C1P1243), as in step 1 of reaction sequence 1.
9. D-Fructose 6-phosphate <=> alpha-D-Glucose 6-phosphate. alpha-D-Glucose 6-phosphate <=> D-Fructose 6-phosphate (R13199, EC 5.3.1.9). Catalysed by glucose-6-phosphate isomerase: YGS_C1P1086.
10. alpha-D-Glucose 6-phosphate <=> beta-D-Glucose 6-phosphate (R02739, EC 5.3.1.9). Catalysed by glucose-6-phosphate isomerase: YGS_C1P1086.

## Further reactions
  D-Fructose 1,6-bisphosphate <=> D-Glyceraldehyde 3-phosphate. D-Fructose 1,6-bisphosphate <=> Glycerone phosphate + D-Glyceraldehyde 3-phosphate (R01068, EC 4.1.2.13). Catalysed by fructose-bisphosphate aldolase, class I: YGS_C1P1239.
  D-Ribose 5-phosphate <=> 5-Phospho-alpha-D-ribose 1-diphosphate. ATP + D-Ribose 5-phosphate <=> AMP + 5-Phospho-alpha-D-ribose 1-diphosphate (R01049, EC 2.7.6.1). Catalysed by ribose-phosphate pyrophosphokinase: YGS_C1P2488.
  2-Dehydro-3-deoxy-D-gluconate => 2-Dehydro-3-deoxy-6-phospho-D-gluconate. ATP + 2-Dehydro-3-deoxy-D-gluconate <=> ADP + 2-Dehydro-3-deoxy-6-phospho-D-gluconate (R01541, EC 2.7.1.45). Catalysed by 2-dehydro-3-deoxygluconokinase: YGS_C1P0337.
  D-Fructose 1,6-bisphosphate => D-Fructose 6-phosphate. D-Fructose 1,6-bisphosphate + H2O <=> D-Fructose 6-phosphate + Orthophosphate (R00762, EC 3.1.3.11). Catalysed by fructose-1,6-bisphosphatase I: YGS_C1P3215; fructose-1,6-bisphosphatase II / sedoheptulose-1,7-bisphosphatase: YGS_C1P2892.
  alpha-D-Glucose 6-phosphate <=> beta-D-Fructose 6-phosphate (R02740, EC 5.3.1.9). Catalysed by glucose-6-phosphate isomerase: YGS_C1P1086.
  D-Gluconic acid => 6-Phospho-D-gluconate. ATP + D-Gluconic acid <=> ADP + 6-Phospho-D-gluconate (R01737, EC 2.7.1.12). Catalysed by gluconokinase: YGS_C1P2964, YGS_C2P1059.
  D-Glucono-1,5-lactone => D-Gluconic acid. D-Glucono-1,5-lactone + H2O <=> D-Gluconic acid (R01519, EC 3.1.1.17). Catalysed by gluconolactonase: YGS_C2P1064.
  alpha-D-Ribose 1-phosphate <=> D-Ribose 5-phosphate (R01057, EC 5.4.2.2). Catalysed by phosphoglucomutase: YGS_C1P1014.
  D-Glucose => D-Glucono-1,5-lactone. D-Glucose + Ubiquinone <=> D-Glucono-1,5-lactone + Ubiquinol (R06620, EC 1.1.5.2). Catalysed by quinoprotein glucose dehydrogenase: YGS_C2P0926.

Name of this pathway: Pentose phosphate pathway - Sphingobium sp. YG1
KEGG pathway spyg00030
Class: Metabolism > Carbohydrate metabolism

## Modules complete in this genome
  Glucuronate degradation, glucuronate => pyruvate + glyceraldehyde-3P (M00061)
  PRPP biosynthesis, ribose-5P => PRPP (M00005)
  Pentose phosphate pathway, non-oxidative phase, fructose-6P => ribose-5P (M00007)
  Entner-Doudoroff pathway, glucose-6P => glyceraldehyde-3P + pyruvate (M00008)
